De Novo Triacylglycerol Biosynthesis TG(20:0/13:0/16:0) (SMP0026146, PW027021)

Organism: Homo sapiens
Category: Metabolite Pathway / Metabolic

Description:
A triglyceride (TG, triacylglycerol, TAG, or triacylglyceride) is an ester derived from glycerol and three fatty acids. Triglycerides are the main constituents of body fat in humans and other animals, as well as vegetable fat. They are also present in the blood to enable the bidirectional transference of adipose fat and blood glucose from the liver, and are a major component of human skin oils. (Wikipedia) De novo biosynthesis of triglycerides is also known as the phosphatidic acid pathway, and it is mainly associated with the liver and adipose tissue. All membrane-localized enzymes are coloured dark green in the image. First, dihydroxyacetone phosphate (or glycerone phosphate) from glycolysis is used by the cytosolic enzyme glycerol-3-phosphate dehydrogenase [NAD(+)] to synthesize sn-glycerol 3-phosphate. Second, the mitochondrial outer membrane enzyme glycerol-3-phosphate acyltransferase esterifies an acyl-group to the sn-1 position of sn-glycerol 3-phosphate to form 1-acyl-sn-glycerol 3-phosphate (lysophosphatidic acid or LPA). The next three steps are localized to the endoplasmic reticulum membrane. The enzyme 1-acyl-sn-glycerol-3-phosphate acyltransferase converts LPA into phosphatidic acid (1,2-diacyl-sn-glycerol 3-phosphate) by esterifying an acyl-group to the sn-2 position of the glycerol backbone. Next, magnesium-dependent phosphatidate phosphatase catalyzes the conversion of phosphatidic acid into diacylglycerol. Last, the enzyme diacylglycerol O-acyltransferase synthesizes triacylglycerol from diacylglycerol and a fatty acyl-CoA.

Steps:
1. NADH + Dihydroxyacetone phosphate + Hydrogen Ion => NAD + Glycerol 3-phosphate; enzyme: Glycerol-3-phosphate dehydrogenase [NAD(+)], cytoplasmic (GPD1)
2. Eicosanoyl-CoA + Glycerol 3-phosphate => Coenzyme A + LPA(20:0/0:0); enzyme: Glycerol-3-phosphate acyltransferase 1, mitochondrial (GPAM)
3. LPA(20:0/0:0) + Tridecanoyl-CoA => Coenzyme A + PA(20:0/13:0); enzyme: 1-acyl-sn-glycerol-3-phosphate acyltransferase alpha (AGPAT1)
4. Water + PA(20:0/13:0) => Phosphate + DG(20:0/13:0/0:0); enzyme: Phosphatidate phosphatase LPIN1 (LPIN1)
5. Palmityl-CoA + DG(20:0/13:0/0:0) => Coenzyme A + TG(20:0/13:0/16:0); enzyme: Diacylglycerol O-acyltransferase 1 (DGAT1)

Linked pathways:
Glycolysis via Dihydroxyacetone phosphate

Proteins:
Glycerol-3-phosphate acyltransferase 1, mitochondrial (GPAM, Q9HCL2); Glycerol-3-phosphate dehydrogenase [NAD(+)], cytoplasmic (GPD1, P21695); 1-acyl-sn-glycerol-3-phosphate acyltransferase alpha (AGPAT1, Q99943); Diacylglycerol O-acyltransferase 1 (DGAT1, O75907); Phosphatidate phosphatase LPIN1 (LPIN1, Q14693)

Metabolites:
Coenzyme A; DG(20:0/13:0/0:0); Dihydroxyacetone phosphate; Eicosanoyl-CoA; Glycerol 3-phosphate; Hydrogen Ion; LPA(20:0/0:0); NAD; NADH; PA(20:0/13:0); Palmityl-CoA; Phosphate; TG(20:0/13:0/16:0); Tridecanoyl-CoA; Water

References:
PMID 18238778, PMID 21873652, PMID 16214399, PMID 8944226, PMID 24549054, PMID 7772607, PMID 14702039, PMID 17974005